Pathway: Degradation of aromatic compounds - Staphylococcus pasteuri
KEGG pathway spas01220
Organism: Staphylococcus pasteuri (Prokaryotes > Bacteria > Bacilli > Staphylococcus)
Genes are placed on KEGG's reference pathway by orthology. The organism may not use every step.
Class: Pathway map

Reactions:
Catechol => 2-Hydroxymuconate semialdehyde. Catechol + Oxygen <=> 2-Hydroxymuconate semialdehyde (R00816, EC 1.13.11.2). Catalysed by catechol 2,3-dioxygenase: STP1_1010, STP1_2225.
2-Hydroxymuconate <=> gamma-Oxalocrotonate (R03966, EC 5.3.2.6). Catalysed by 4-oxalocrotonate tautomerase: STP1_2392.
4-Methylcatechol => 2-Hydroxy-5-methyl-cis,cis-muconic semialdehyde. 4-Methylcatechol + Oxygen <=> 2-Hydroxy-5-methyl-cis,cis-muconic semialdehyde (R05295, EC 1.13.11.2). Catalysed by catechol 2,3-dioxygenase: STP1_1010, STP1_2225.
2-Hydroxy-5-methyl-cis,cis-muconate <=> 2-Oxo-5-methyl-cis-muconate (R05389, EC 5.3.2.6). Catalysed by 4-oxalocrotonate tautomerase: STP1_2392.
2-Carboxy-2,5-dihydro-5-oxofuran-2-acetate => 2-Oxo-2,3-dihydrofuran-5-acetate. 2-Carboxy-2,5-dihydro-5-oxofuran-2-acetate <=> 2-Oxo-2,3-dihydrofuran-5-acetate + CO2 (R03470, EC 4.1.1.44). Catalysed by 4-carboxymuconolactone decarboxylase: STP1_1334.
2,3-Dihydroxytoluene => 2-Hydroxy-6-keto-2,4-heptadienoate. 2,3-Dihydroxytoluene + Oxygen <=> 2-Hydroxy-6-keto-2,4-heptadienoate (R04089, EC 1.13.11.2). Catalysed by catechol 2,3-dioxygenase: STP1_1010, STP1_2225.
3-Vinylcatechol => 2-Hydroxy-6-oxoocta-2,4,7-trienoate. 3-Vinylcatechol + Oxygen <=> 2-Hydroxy-6-oxoocta-2,4,7-trienoate (R05404, EC 1.13.11.2). Catalysed by catechol 2,3-dioxygenase: STP1_1010, STP1_2225.
